Cardiolipin Biosynthesis CL(22:5(7Z,10Z,13Z,16Z,19Z)/16:0/20:4(5Z,8Z,11Z,14Z)/18:2(9Z,12Z)) (SMP0683622)

Organism: Rattus norvegicus
Category: Metabolite Pathway / Metabolic

Summary:
Cardiolipin (CL) is an important component of the inner mitochondrial membrane where it constitutes about 20% of the total lipid composition. It is essential for the optimal function of numerous enzymes that are involved in mitochondrial energy metabolism (Wikipedia). Cardiolipin biosynthesis occurs mainly in the mitochondria, but there also exists an alternative synthesis route for CDP-diacylglycerol that takes place in the endoplasmic reticulum. This second route may supplement this pathway. All membrane-localized enzymes are coloured dark green in the image. First, dihydroxyacetone phosphate (or glycerone phosphate) from glycolysis is used by the cytosolic enzyme glycerol-3-phosphate dehydrogenase [NAD(+)] to synthesize sn-glycerol 3-phosphate. Second, the mitochondrial outer membrane enzyme glycerol-3-phosphate acyltransferase esterifies an acyl-group to the sn-1 position of sn-glycerol 3-phosphate to form 1-acyl-sn-glycerol 3-phosphate (lysophosphatidic acid or LPA). Third, the enzyme 1-acyl-sn-glycerol-3-phosphate acyltransferase converts LPA into phosphatidic acid (PA or 1,2-diacyl-sn-glycerol 3-phosphate) by esterifying an acyl-group to the sn-2 position of the glycerol backbone. PA is then transferred to the inner mitochondrial membrane to continue cardiolipin synthesis. Fourth, magnesium-dependent phosphatidate cytidylyltransferase catalyzes the conversion of PA into CDP-diacylglycerol. Fifth, CDP-diacylglycerol--glycerol-3-phosphate 3-phosphatidyltransferase synthesizes phosphatidylglycerophosphate (PGP). Sixth, phosphatidylglycerophosphatase and protein-tyrosine phosphatase dephosphorylates PGP to form phosphatidylglycerol (PG). Last, cardiolipin synthase catalyzes the synthesis of cardiolipin by transferring a phosphatidyl group from a second CDP-diacylglycerol to PG. It requires a divalent metal cation cofactor.

References:
PMID 15057822, PMID 22673903, PMID 15489334, PMID 15632090